One subsystem of SRR9206140.asm1 (Gibbons-Lab/2021_microbiome_course_data), a genome-scale metabolic model of an organism or community that the file does not name: 6 reactions and 7 genes.
The model file names no subsystems; reactions are grouped by the subsystem or pathway that their identifiers have in BiGG, VMH, KEGG or MetaCyc, so a group may be only a fragment of its pathway.

1. Acyl-CoA dehydrogenase (butanoyl-CoA), EC 1.3.1.44, 1.3.1.9, 1.3.99.2
   Crotonoyl-CoA + H+ + NADH → Butanoyl-CoA + NAD+  (cytosol)
   Genes: k141_54_18

2. Acyl-CoA dehydrogenase (hexanoyl-CoA), EC 1.3.1.44
   H+ + Trans-Hex-2-enoyl-CoA + NADH ⇌ Hexanoyl-CoA (n-C6:0CoA) + NAD+  (cytosol)
   Genes: k141_54_18

3. Acyl-CoA dehydrogenase (octanoyl-CoA), EC 1.3.99.3
   NAD+ + Octanoyl-CoA (n-C8:0CoA) ⇌ H+ + NADH + Trans-Oct-2-enoyl-CoA  (cytosol)
   Genes: k141_54_18

4. Fatty acid  CoA ligase  tetradecanoate
   ATP + CoA + Tetradecanoate (n-C14:0) → AMP + Diphosphate + Tetradecanoyl-CoA (n-C14:0CoA)  (cytosol)
   Genes: k141_128_113 or k141_130_86 or k141_143_14 or k141_87_5 or k141_87_81

5. Acyl-CoA dehydrogenase (tetradecanoyl-CoA), EC 1.3.99.3
   NAD+ + Tetradecanoyl-CoA (n-C14:0CoA) ⇌ H+ + NADH + Trans-Tetradec-2-enoyl-CoA  (cytosol)
   Genes: k141_54_18

6. HBCH
   (S)-3-Hydroxybutanoyl-CoA + 4 H+ → Crotonyl-CoA + H2O  (cytosol)
   Genes: k141_45_58

Subsystem: Fatty Acid Degradation